Lactobacillus_mucosae (ChildrenGutMicrobialGEMs): Pentose and glucuronate interconversions
Organism: Limosilactobacillus mucosae
8 reactions.

- ATP + D-Ribulose <=> ADP + D-Ribulose5-phosphate in the cyrosol. ATP:D-ribulose 5-phosphotransferase (EC 2.7.1.16), no gene assigned.
- NADP + L-Lyxitol <=> H+ + NADPH + L-Arabinose in the cyrosol. L-Arabitol:NADP+ 1-oxidoreductase (EC 1.1.1.21), no gene assigned.
- L-Arabinose <=> L-Ribulose in the cyrosol. L-Arabinose ketol-isomerase (EC 5.3.1.4), no gene assigned.
- ATP + L-Ribulose <=> ADP + L-ribulose-5-phosphate in the cyrosol. ATP:L-ribulose 5-phosphotransferase (EC 2.7.1.16), no gene assigned.
- L-ribulose-5-phosphate <=> D-Xylulose5-phosphate in the cyrosol. L-ribulose-5-phosphate 4-epimerase (EC 5.1.3.4), no gene assigned.
- ATP + D-Lyxulose <=> ADP + D-Xylulose5-phosphate in the cyrosol. ATP:D-xylulose 5-phosphotransferase (EC 2.7.1.17), no gene assigned.
- Xylose <=> D-Lyxulose in the cyrosol. D-Xylose ketol-isomerase (EC 5.3.1.5), no gene assigned.
- Glucose-1-phosphate + UTP <=> PPi + UDP-glucose in the cyrosol. UTP:alpha-D-glucose-1-phosphate uridylyltransferase (EC 2.7.7.9), no gene assigned.